Pathway: Degradation of aromatic compounds - Saccharomyces paradoxus
KEGG pathway spao01220
Organism: Saccharomyces paradoxus (Eukaryotes > Fungi > Ascomycetes > Saccharomycetes)
Genes are placed on KEGG's reference pathway by orthology. The organism may not use every step.
Class: Pathway map

## Reactions
* Phenol => 4-Hydroxybenzoate. 4-Hydroxybenzoate <=> Phenol + CO2 (R01238, EC 4.1.1.61). Catalysed by flavin prenyltransferase: SPAR_D07090.
* 6-Hydroxyhexanoic acid => Adipate semialdehyde. 6-Hydroxyhexanoic acid + NADP+ <=> Adipate semialdehyde + NADPH + H+ (R05231, EC 1.1.1.2). Catalysed by alcohol dehydrogenase (NADP+): SPAR_B00060, SPAR_M04340.
* 1-Hydroxymethylnaphthalene => 1-Naphthaldehyde. 1-Hydroxymethylnaphthalene + NAD+ <=> 1-Naphthaldehyde + NADH + H+ (R06917, EC 1.1.1.1). Catalysed by S-(hydroxymethyl)glutathione dehydrogenase / alcohol dehydrogenase: SPAR_D00740; alcohol dehydrogenase, propanol-preferring: SPAR_B02440, SPAR_M02010, SPAR_M04180, SPAR_O00680; alcohol dehydrogenase: SPAR_G00050.
* (2-Naphthyl)methanol => 2-Naphthaldehyde. (2-Naphthyl)methanol + NAD+ <=> 2-Naphthaldehyde + NADH + H+ (R06927, EC 1.1.1.1). Catalysed by S-(hydroxymethyl)glutathione dehydrogenase / alcohol dehydrogenase: SPAR_D00740; alcohol dehydrogenase, propanol-preferring: SPAR_B02440, SPAR_M02010, SPAR_M04180, SPAR_O00680; alcohol dehydrogenase: SPAR_G00050.
